One subsystem of Model Exported from COBRA Toolbox (hongzhonglu/yeast_GEM_multi_omics_analysis), a genome-scale metabolic model of Saccharomyces cerevisiae S288C: 6 reactions and 9 genes.

1. aldehyde dehydrogenase (2-phenylethanol, NAD)
   H+ + NADH + phenylacetaldehyde → 2-phenylethanol + NAD  (cytoplasm)
   Genes: ADH5 [YBR145W] or SFA1 [YDL168W] or ADH1 [YOL086C]

2. aldehyde dehydrogenase (2-phenylethanol, NAD)
   H+ + NADH + phenylacetaldehyde → 2-phenylethanol + NAD  (cytoplasm)
   Genes: ADH4 [YGL256W] or ADH3 [YMR083W]

3. aldehyde dehydrogenase (2-phenylethanol, NADP)
   H+ + NADPH + phenylacetaldehyde → 2-phenylethanol + NADP(+)  (cytoplasm)
   Genes: ADH7 [YCR105W] or ADH6 [YMR318C]

4. D-amino-acid N-acetyltransferase HPA3 (DNT) (EC 2.3.1.36) (EC 2.3.1.48) (Histone and other protein acetyltransferase 3)
   acetyl-CoA + [protein]-L-lysine ⇌ CoA + H+ + [protein]-N(6)-acetyl-L-lysine  (cytoplasm)
   Genes: HPA3 [YEL066W]
   Note: added after new annotation (PR #142)

5. R06790
   H+ + phenylacetic acid → 4-hydroxyphenyl acetate  (cytoplasm)
   Note: metabolites observed in metabolomics data (PR #156) | MetaNetX ID curated (PR #220)

6. D-phenylalanine N-acetyltransferase
   acetyl-CoA + D-phenylalanine → CoA + N-acetyl-D-phenylalanine  (cytoplasm)
   Genes: HPA3 [YEL066W] or HPA2 [YPR193C]
   Note: New rxns from databases curation (PR #304)

Genes: ADH5, SFA1, ADH1, ADH4, ADH3, ADH7, ADH6, HPA3, HPA2

Subsystem: Phenylalanine metabolism